Plasmodium falciparum 3D7_GCF_000002765.6.faa (wupeng1998/PEAR): Butanoate metabolism
Organism: Plasmodium falciparum 3D7
3 reactions and 1 gene.
The model file names no subsystems; reactions are grouped by the subsystem or pathway that their identifiers have in BiGG, VMH, KEGG or MetaCyc, so a group may be only a fragment of its pathway.

1. AAAN
   Acetaldehyde + Acetyl-CoA + H+ + NADH ⇌ S-acetoin + CoA + NAD+  (cytosol)

2. ARSR
   R Acetoin ⇌ S-acetoin  (cytosol)

3. HCO3 equilibration reaction, EC 4.2.1.1
   CO2 + H2O ⇌ H+ + Bicarbonate  (cytosol)
   Genes: XP_001348081.2 (can also be spontaneous)
   Rhea 10748, 10749; KEGG R00132, R10092; MetaNetX MNXR100482